Primary bile acid biosynthesis in Monodelphis domestica
Subsystem of Path2Models BMID000000140292, a genome-scale metabolic model of Monodelphis domestica. It holds 42 reactions and 14 genes.
The model assigns no subsystems; reactions are grouped by the KEGG pathway of their KEGG reaction, so a group may be only a fragment of its pathway. Arrows are two-way because the pipeline did not curate directions.

1. 3alpha,7alpha,12alpha-trihydroxy-5beta-cholestan-26-oyl-CoA 25-epimerase (MNXR60899_i), EC 5.1.99.4
   (25R)-3alpha,7alpha,12alpha-trihydroxy-5beta-cholestan-26-oyl-CoA(4-) <=> (25S)-3α,7α,12α-trihydroxy-5β-cholestanoyl-CoA  (intracellular)
   Genes: AMACR

2. (25S)-3alpha,7alpha,12alpha-trihydroxy-5beta-cholestan-26-oyl-CoA:acceptor 24,25-oxidoreductase (MNXR60900_i), EC 1.17.99.-, 1.17.99.3
   AH2 + (24E)-3alpha,7alpha,12alpha-trihydroxy-5beta-cholest-24-en-26-oyl-CoA <=> (25S)-3α,7α,12α-trihydroxy-5β-cholestanoyl-CoA + an oxidized electron acceptor  (intracellular)
   Genes: 100028782

3. (25S)-3alpha,7alpha-dihydroxy-5beta-cholestanoyl-CoA:acceptor 24,25-oxidoreductase (MNXR60901_i), EC 1.17.99.3
   AH2 + (24E)-3α,7α-dihydroxy-5β-cholest-24-enoyl-CoA <=> (25S)-3α,7α-dihydroxy-5β-cholestanoyl-CoA + an oxidized electron acceptor  (intracellular)
   Genes: 100028782

4. 3alpha,7alpha-dihydroxy-5beta-cholestanoyl-CoA 25-epimerase (MNXR18350_i), EC 5.1.99.4
   (25R)-3alpha,7alpha-dihydroxy-5beta-cholestan-26-oyl-CoA(4-) <=> (25S)-3α,7α-dihydroxy-5β-cholestanoyl-CoA  (intracellular)
   Genes: AMACR

5. (24R,25R)-3alpha,7alpha,12alpha,24-tetrahydroxy-5beta-cholestanoyl-CoA hydro-lyase (MNXR56194_i), EC 4.2.1.107
   H2O + (24E)-3alpha,7alpha,12alpha-trihydroxy-5beta-cholest-24-en-26-oyl-CoA <=> (24R,25R)-3alpha,7alpha,12alpha,24-tetrahydroxy-5beta-cholestan-26-oyl-CoA  (intracellular)
   Genes: HSD17B4

6. 3alpha,7alpha,12alpha,24-tetrahydroxy-5beta-cholestanoyl-CoA:NAD+ oxidoreductase (MNXR24929_i), EC 1.1.1.35
   H(+) + NADH(2-) + 3alpha,7alpha,12alpha-trihydroxy-24-oxo-5beta-cholestan-26-oyl-CoA(4-) <=> (24R,25R)-3alpha,7alpha,12alpha,24-tetrahydroxy-5beta-cholestan-26-oyl-CoA + NAD(+)  (intracellular)
   Genes: HSD17B4

7. 3beta,7alpha-dihydroxy-5-cholestenoate:NAD+ 3-oxidoreductase (MNXR60898_i), EC 1.1.1.181
   H(+) + NADH(2-) + 7alpha-Hydroxy-3-oxo-4-cholestenoate <=> 3beta,7alpha-Dihydroxy-5-cholestenoate + NAD(+)  (intracellular)
   Genes: HSD3B7

8. 3beta-hydroxy-5-cholestenoate,NADPH:oxygen oxidoreductase (7alpha-hydroxylating) (MNXR60897_i), EC 1.14.13.100
   H2O + NADP(+) + 3beta,7alpha-Dihydroxy-5-cholestenoate <=> H(+) + H(+) + dioxygen + NADPH + cholest-5-en-3β-ol-26-oate  (intracellular)
   Genes: CYP7B1

9. cholest-5-ene-3beta,26-diol,NADPH:oxygen oxidoreductase (26-hydroxylating) (MNXR18345_i), EC 1.14.13.15
   H(+) + 3 H2O + 2 NADP(+) + cholest-5-en-3β-ol-26-oate <=> 2 H(+) + 2 dioxygen + 2 NADPH + 26-hydroxycholesterol  (intracellular)
   Genes: CYP27A1

10. cholest-5-ene-3beta,27-diol,NADPH:oxygen oxidoreductase (7alpha-hydroxylating) (MNXR4055_i), EC 1.14.13.100, 1.14.13.17, 1.14.13.60
   H2O + NADP(+) + 7alpha,26-dihydroxycholesterol <=> H(+) + dioxygen + NADPH + 26-hydroxycholesterol  (intracellular)
   Genes: CYP7B1 or CYP7A1

11. cholest-5-ene-3beta,25-diol,NADPH:oxygen oxidoreductase(7alpha-hydroxylating) (MNXR4054_i), EC 1.14.13.100
   H(+) + dioxygen + NADPH + 25-hydroxycholesterol <=> 7alpha,25-dihydroxycholesterol + H2O + NADP(+)  (intracellular)
   Genes: CYP7B1

12. 7alpha,26-dihydroxy-4-cholesten-3-one,NADPH:oxygen oxidoreductase (26-hydroxylating) (MNXR60896_i), EC 1.14.13.15
   3 H2O + 2 NADP(+) + 7alpha-Hydroxy-3-oxo-4-cholestenoate <=> 2 H(+) + 2 dioxygen + 2 NADPH + 7alpha,26-dihydroxycholest-4-en-3-one  (intracellular)
   Genes: CYP27A1

13. 7alpha,27-dihydroxycholesterol:NAD+ 3-oxidoreductase (MNXR18343_i), EC 1.1.1.145, 1.1.1.181
   H(+) + NADH(2-) + 7alpha,26-dihydroxycholest-4-en-3-one <=> NAD(+) + 7alpha,26-dihydroxycholesterol  (intracellular)
   Genes: HSD3B7

14. 7alpha-Hydroxycholesterol:NAD+ 3-oxidoreductase (MNXR3042_i), EC 1.1.1.145, 1.1.1.181
   H(+) + NADH(2-) + 7alpha-hydroxycholest-4-en-3-one <=> 7alpha-hydroxycholesterol + NAD(+)  (intracellular)
   Genes: HSD3B7

15. cholest-5-ene-3beta,7alpha,25-triol:NAD+ 3-oxidoreductase (MNXR18342_i), EC 1.1.1.181
   H(+) + NADH(2-) + 7alpha,25-Dihydroxy-4-cholesten-3-one <=> 7alpha,25-dihydroxycholesterol + NAD(+)  (intracellular)
   Genes: HSD3B7

16. 3alpha,7alpha,24-trihydroxy-5beta-cholestanoyl-CoA:NAD+ oxidoreductase (MNXR5449_i), EC 1.1.1.35
   H(+) + NADH(2-) + 3α,7α-dihydroxy-24-oxo-5β-cholestanoyl CoA <=> (24R,25R)-3α,7α,24-trihydroxy-5β-cholestanoyl CoA + NAD(+)  (intracellular)
   Genes: HSD17B4

17. (24S)-cholest-5-ene-3beta,7alpha,24-triol:NAD+ 3-oxidoreductase (MNXR60895_i), EC 1.1.1.181
   H(+) + NADH(2-) + 7alpha,24-dihydroxycholest-4-en-3-one <=> (24S)-7alpha,24-dihydroxycholesterol + NAD(+)  (intracellular)
   Genes: HSD3B7

18. 24-Hydroxycholesterol,NADPH:oxygen oxidoreductase(7alpha-hydroxylating) (MNXR60371_i), EC 1.14.13.99
   H2O + (24S)-7alpha,24-dihydroxycholesterol + NADP(+) <=> H(+) + (24S)-24-hydroxycholesterol + dioxygen + NADPH  (intracellular)
   Genes: CYP39A1

19. 5beta-Cholestane-3alpha,7alpha,12alpha-triol,NADPH:oxygen oxidoreductase (26-hydroxylating) (MNXR5555_i), EC 1.14.13.15
   H2O + NADP(+) + (25R)-5beta-cholestane-3alpha,7alpha,12alpha,26-tetrol <=> H(+) + dioxygen + NADPH + 5beta-cholestane-3alpha,7alpha,12alpha-triol  (intracellular)
   Genes: CYP27A1

20. Cholesterol,NADPH:oxygen oxidoreductase (7alpha-hydroxylating) (MNXR4053_i), EC 1.14.13.17
   H2O + NADP(+) + 7alpha-hydroxycholesterol <=> H(+) + cholesterol + dioxygen + NADPH  (intracellular)
   Genes: CYP7A1

21. cholesterol 26-hydroxylase (MNXR4030_i), EC 1.14.13.15
   H2O + NADP(+) + 26-hydroxycholesterol <=> H(+) + cholesterol + dioxygen + NADPH  (intracellular)
   Genes: CYP27A1

22. 3alpha,7alpha,12alpha-trihydroxy-5beta-cholestanoate,NADPH:oxygen oxidoreductase (26-hydroxylating) (MNXR55814_i), EC 1.14.13.15
   H2O + NADP(+) + (25R)-3alpha,7alpha,12alpha-trihydroxy-5beta-cholestan-26-oate <=> dioxygen + NADPH + (25R)-3alpha,7alpha,12alpha-trihydroxy-5beta-cholestan-26-al  (intracellular)
   Genes: CYP27A1

23. 7alpha-hydroxycholest-4-en-3-one,NADPH:oxygen oxidoreductase(12alpha-hydroxylating) (MNXR4056_i), EC 1.14.13.95
   H2O + NADP(+) + 7alpha,12alpha-dihydroxycholest-4-en-3-one <=> H(+) + dioxygen + 7alpha-hydroxycholest-4-en-3-one + NADPH  (intracellular)
   Genes: CYP8B

24. 5beta-cholestane-3alpha,7alpha-diol,NADPH:oxygen oxidoreductase (26-hydroxylating) (MNXR4027_i), EC 1.14.13.15
   H(+) + dioxygen + NADPH + 5beta-cholestane-3alpha,7alpha-diol <=> 5beta-cholestane-3alpha,7alpha,26-triol + H2O + NADP(+)  (intracellular)
   Genes: CYP27A1

25. 7alpha-Hydroxy-5beta-cholestan-3-one:NADP+ delta4-oxidoreductase (MNXR608_i), EC 1.3.1.3, 1.3.99.6
   H(+) + 7alpha-hydroxycholest-4-en-3-one + NADPH <=> 7alpha-hydroxy-5beta-cholestan-3-one + NADP(+)  (intracellular)
   Genes: AKR1D1

26. 3alpha,7alpha-dihydroxy-5beta-cholestanate,NADPH:oxygen oxidoreductase (26-hydroxylating) (MNXR55815_i), EC 1.14.13.15
   H2O + NADP(+) + (25R)-3alpha,7alpha-dihydroxy-5beta-cholestan-26-oate <=> 3alpha,7alpha-dihydroxy-5beta-cholestan-26-al + dioxygen + NADPH  (intracellular)
   Genes: CYP27A1

27. R08758 (MNXR18365_i), EC 1.14.13.15
   3alpha,7alpha-dihydroxy-5beta-cholestan-26-al <=> 5beta-cholestane-3alpha,7alpha,26-triol  (intracellular)
   Genes: CYP27A1

28. 7alpha,12alpha-Dihydroxy-5beta-cholestan-3-one:NADP+ delta4-oxidoreductase (MNXR609_i), EC 1.3.1.3, 1.3.99.6
   H(+) + NADPH + 7alpha,12alpha-dihydroxycholest-4-en-3-one <=> 7alpha,12alpha-dihydroxy-5beta-cholestan-3-one + NADP(+)  (intracellular)
   Genes: AKR1D1

29. R08759 (MNXR18366_i), EC 1.14.13.15
   (25R)-5beta-cholestane-3alpha,7alpha,12alpha,26-tetrol <=> (25R)-3alpha,7alpha,12alpha-trihydroxy-5beta-cholestan-26-al  (intracellular)
   Genes: CYP27A1

30. 3alpha,7alpha,24-trihydroxy-5beta-cholestanoyl-CoA hydro-lyase [3alpha,7alpha-dihydroxy-5beta-cholest-24-enoyl-CoA-forming] (MNXR5842_i), EC 4.2.1.107
   H2O + (24E)-3α,7α-dihydroxy-5β-cholest-24-enoyl-CoA <=> (24R,25R)-3α,7α,24-trihydroxy-5β-cholestanoyl CoA  (intracellular)
   Genes: HSD17B4

31. 3alpha,7alpha,12alpha-trihydroxy-5beta-cholanoyl-CoA:propanoyl-CoA C-acyltransferase (MNXR4790_i), EC 2.3.1.154, 2.3.1.16, 2.3.1.176
   CoA + 3alpha,7alpha,12alpha-trihydroxy-24-oxo-5beta-cholestan-26-oyl-CoA(4-) <=> choloyl-CoA + propionyl-CoA(4-)  (intracellular)
   Genes: SCP2

32. Cholate:CoA ligase (AMP-forming) (MNXR5470_i), EC 6.2.1.7
   diphosphate(3-) + AMP + choloyl-CoA <=> CoA + ATP + cholate  (intracellular)
   Genes: SLC27A5 or ACOT8

33. choloyl-CoA hydrolase (MNXR5910_i), EC 3.1.2.27
   H2O + choloyl-CoA <=> H(+) + CoA + cholate  (intracellular)
   Genes: ACOT8 or SLC27A5

34. Choloyl-CoA:glycine N-choloyltransferase (MNXR929_i), EC 2.3.1.65
   H(+) + CoA + glycocholate <=> glycine + choloyl-CoA  (intracellular)
   Genes: LOC100023136

35. Choloyl-CoA:glycine N-choloyltransferase (MNXR35903_i), EC 2.3.1.65
   taurine + choloyl-CoA <=> CoA + Taurocholate  (intracellular)
   Genes: LOC100023136

36. 3alpha,7alpha-dihydroxy-5beta-cholanoyl-CoA:glycine N-choloyltransferase (MNXR932_i), EC 2.3.1.65
   H(+) + CoA + glycochenodeoxycholate <=> glycine + chenodeoxycholoyl-CoA  (intracellular)
   Genes: LOC100023136

37. Propanoyl-CoA:acetyl-CoA C-acyltransferase (MNXR5419_i), EC 2.3.1.154, 2.3.1.176
   CoA + 3α,7α-dihydroxy-24-oxo-5β-cholestanoyl CoA <=> chenodeoxycholoyl-CoA + propionyl-CoA(4-)  (intracellular)
   Genes: SCP2

38. chenodeoxycholate:CoA ligase (AMP-forming) (MNXR18352_i), EC 6.2.1.7
   diphosphate(3-) + AMP + chenodeoxycholoyl-CoA <=> chenodeoxycholate + CoA + ATP  (intracellular)
   Genes: SLC27A5 or ACOT8

39. chenodeoxycholoyl-CoA hydrolase (MNXR5880_i), EC 3.1.2.27
   H2O + chenodeoxycholoyl-CoA <=> H(+) + chenodeoxycholate + CoA  (intracellular)
   Genes: ACOT8 or SLC27A5

40. 3alpha,7alpha-dihydroxy-5beta-cholanoyl-CoA:taurine N-choloyltransferase (MNXR933_i), EC 2.3.1.65
   H(+) + CoA + taurochenodeoxycholate <=> taurine + chenodeoxycholoyl-CoA  (intracellular)
   Genes: LOC100023136

41. 3alpha,7alpha-dihydroxy-5beta-cholestanate:CoA ligase (AMP-forming) (MNXR5334_i), EC 6.2.1.28, 6.2.1.7
   diphosphate(3-) + AMP + (25R)-3alpha,7alpha-dihydroxy-5beta-cholestan-26-oyl-CoA(4-) <=> CoA + ATP + (25R)-3alpha,7alpha-dihydroxy-5beta-cholestan-26-oate  (intracellular)
   Genes: SLC27A5

42. 3alpha,7alpha,12alpha-trihydroxy-5beta-cholestanoate:CoA ligase (AMP-forming) (MNXR5335_i), EC 6.2.1.3, 6.2.1.7
   diphosphate(3-) + AMP + (25R)-3alpha,7alpha,12alpha-trihydroxy-5beta-cholestan-26-oyl-CoA(4-) <=> CoA + ATP + (25R)-3alpha,7alpha,12alpha-trihydroxy-5beta-cholestan-26-oate  (intracellular)
   Genes: SLC27A5